Butanoate metabolism in Bacillus sinesaloumensis Marseille P3516
Subsystem of EMBL GEMs Bacillus sinesaloumensis Marseille P3516, a genome-scale metabolic model of Bacillus sinesaloumensis Marseille P3516. It holds 4 reactions and 5 genes.
The model file names no subsystems; reactions are grouped by the subsystem or pathway that their identifiers have in BiGG, VMH, KEGG or MetaCyc, so a group may be only a fragment of its pathway.

- NAD+ + R R 2 3 Butanediol ⇌ H+ + NADH + R Acetoin in the cytosol. R R  butanediol dehydrogenase (EC 1.1.1.4), encoded by WP_077620976.1.
- ATP + Butyrate (n-C4:0) → ADP + Butanoyl phosphate in the cytosol. Butyrate kinase (EC 2.7.2.7), encoded by WP_077618728.1.
- Butanoyl-CoA + Phosphate ⇌ CoA + Butanoyl phosphate in the cytosol. Phosphate butyryltransferase (EC 2.3.1.19), encoded by WP_077618730.1 or WP_077619972.1.
- CO2 + H2O ⇌ H+ + Bicarbonate in the cytosol. HCO3 equilibration reaction (EC 4.2.1.1), encoded by WP_077619164.1 (can also be spontaneous).